SRR9275445.asm1 (Gibbons-Lab/2021_microbiome_course_data): Pentose phosphate pathway
Organism: an organism or community that the file does not name
14 reactions and 12 genes.
The model file names no subsystems; reactions are grouped by the subsystem or pathway that their identifiers have in BiGG, VMH, KEGG or MetaCyc, so a group may be only a fragment of its pathway.

1. Sedoheptulose 1,7-bisphosphate D-glyceraldehyde-3-phosphate-lyase, EC 4.1.2.13
   Sedoheptulose 1,7-bisphosphate <=> Dihydroxyacetone phosphate + D-Erythrose 4-phosphate  (cytosol)
   Genes: k141_17_12
   Rhea 30167, 30168; KEGG R01829; MetaNetX MNXR99461

2. Transaldolase, EC 2.2.1.2
   Glyceraldehyde 3-phosphate + Sedoheptulose 7-phosphate <=> D-Erythrose 4-phosphate + D-Fructose 6-phosphate  (cytosol)
   Genes: k141_10_44
   Rhea 17053, 17054; KEGG R01827; MetaNetX MNXR104715

3. Transketolase, EC 2.2.1.1
   D-Erythrose 4-phosphate + D-Xylulose 5-phosphate <=> D-Fructose 6-phosphate + Glyceraldehyde 3-phosphate  (cytosol)
   Genes: k141_10_43
   Rhea 27626, 27627; KEGG R01830; MetaNetX MNXR104869

4. Transketolase, EC 2.2.1.1
   Alpha-D-Ribose 5-phosphate + D-Xylulose 5-phosphate <=> Glyceraldehyde 3-phosphate + Sedoheptulose 7-phosphate  (cytosol)
   Genes: k141_10_43
   MetaNetX MNXR104868

5. Glucose 6-phosphate dehydrogenase, EC 1.1.1.363, 1.1.1.49
   D-Glucose 6-phosphate + NADP+ <=> 6-phospho-D-glucono-1,5-lactone + H+ + NADPH  (cytosol)
   Genes: k141_58_90
   Rhea 15841, 15842; KEGG R00835; MetaNetX MNXR99907

6. 6-phosphogluconolactonase, EC 3.1.1.31
   6-phospho-D-glucono-1,5-lactone + H2O => 6-Phospho-D-gluconate + H+  (cytosol)
   Genes: k141_42_62 or k141_58_88 or k141_58_90
   Rhea 12556, 12557; KEGG R02035; MetaNetX MNXR102539

7. 6-phosphogluconate dehydratase, EC 4.2.1.12
   6-Phospho-D-gluconate => 2-Dehydro-3-deoxy-D-gluconate 6-phosphate + H2O  (cytosol)
   Genes: k141_27_63
   Rhea 17277, 17278; KEGG R02036; MetaNetX MNXR97898

8. 2-dehydro-3-deoxy-phosphogluconate aldolase, EC 4.1.2.14, 4.1.2.55
   2-Dehydro-3-deoxy-D-gluconate 6-phosphate => Glyceraldehyde 3-phosphate + Pyruvate  (cytosol)
   Rhea 17089, 17090; KEGG R05605; MetaNetX MNXR97897

9. Phosphogluconate dehydrogenase, EC 1.1.1.351, 1.1.1.44
   6-Phospho-D-gluconate + NADP+ => CO2 + NADPH + D-Ribulose 5-phosphate  (cytosol)
   Genes: k141_58_87
   Rhea 10116, 10117; KEGG R01528; MetaNetX MNXR100389

10. Ribulose 5-phosphate 3-epimerase, EC 5.1.3.1
   D-Ribulose 5-phosphate <=> D-Xylulose 5-phosphate  (cytosol)
   Genes: k141_38_8
   Rhea 13677, 13678; KEGG R01529; MetaNetX MNXR104083

11. Phosphoketolase (xylulose-5-phosphate utilizing)
   Phosphate + D-Xylulose 5-phosphate => Acetyl phosphate + Glyceraldehyde 3-phosphate + H2O  (cytosol)
   Genes: k141_47_5

12. Ribose-5-phosphate isomerase, EC 5.3.1.6
   Alpha-D-Ribose 5-phosphate <=> D-Ribulose 5-phosphate  (cytosol)
   Genes: k141_15_60
   MetaNetX MNXR104084

13. Glucose 6 phosphate isomerase, EC 5.1.3.15, 5.3.1.9
   D-Glucose 6-phosphate <=> Beta D glucose 6 phosphate  (cytosol)
   Genes: k141_63_147
   MetaNetX MNXR99909

14. Beta-D-Glucose-6-phosphate NADP+ 1-oxoreductase, EC 1.1.1.363, 1.1.1.49
   Beta D glucose 6 phosphate + NADP+ => 6-phospho-D-glucono-1,5-lactone + H+ + NADPH  (cytosol)
   Genes: k141_58_90
   KEGG R02736; MetaNetX MNXR99903